Cysteine and methionine metabolism - Pseudoalteromonas sp. R3
KEGG pathway psrr00270
Organism: Pseudoalteromonas sp. R3 (Prokaryotes > Bacteria > other Gammaproteobacteria > Pseudoalteromonas)
Genes are placed on KEGG's reference pathway by orthology. The organism may not use every step.
Class: Metabolism > Amino acid metabolism

[Methionine biosynthesis, aspartate => homoserine => methionine (module M00017, complete in this genome)]
1) L-Aspartate => 4-Phospho-L-aspartate. ATP + L-Aspartate <=> ADP + 4-Phospho-L-aspartate (R00480, EC 2.7.2.4). Catalysed by aspartate kinase: lysC (ELR70_16450); bifunctional aspartokinase / homoserine dehydrogenase 1: ELR70_20025; bifunctional aspartokinase / homoserine dehydrogenase 2: ELR70_05875.
2) 4-Phospho-L-aspartate => L-Aspartate 4-semialdehyde. L-Aspartate 4-semialdehyde + Orthophosphate + NADP+ <=> 4-Phospho-L-aspartate + NADPH + H+ (R02291, EC 1.2.1.11). Catalysed by aspartate-semialdehyde dehydrogenase: asd (ELR70_02060), ELR70_10275.
3) L-Aspartate 4-semialdehyde <=> L-Homoserine. L-Homoserine + NAD+ <=> L-Aspartate 4-semialdehyde + NADH + H+ (R01773, EC 1.1.1.3). Catalysed by bifunctional aspartokinase / homoserine dehydrogenase 1: ELR70_20025; bifunctional aspartokinase / homoserine dehydrogenase 2: ELR70_05875. Alternatively: L-Homoserine + NADP+ <=> L-Aspartate 4-semialdehyde + NADPH + H+ (R01775, EC 1.1.1.3). Catalysed by bifunctional aspartokinase / homoserine dehydrogenase 1: ELR70_20025; bifunctional aspartokinase / homoserine dehydrogenase 2: ELR70_05875.
4) L-Homoserine <=> O-Succinyl-L-homoserine. Succinyl-CoA + L-Homoserine <=> CoA + O-Succinyl-L-homoserine (R01777, EC 2.3.1.46). Catalysed by homoserine O-succinyltransferase/O-acetyltransferase: metA (ELR70_19420).
5) O-Succinyl-L-homoserine => L-Cystathionine. O-Succinyl-L-homoserine + L-Cysteine <=> L-Cystathionine + Succinate (R03260, EC 2.5.1.48). Catalysed by cystathionine gamma-synthase: metB (ELR70_05870).
6) From the product of step 3: L-Homoserine => O-Phospho-L-homoserine. ATP + L-Homoserine <=> ADP + O-Phospho-L-homoserine (R01771, EC 2.7.1.39). Catalysed by homoserine kinase: ELR70_20020.
7) O-Phospho-L-homoserine => L-Cystathionine. Reaction R13363. No gene is listed for this step.
8) L-Cystathionine => L-Homocysteine. L-Cystathionine + H2O <=> L-Homocysteine + Ammonia + Pyruvate (R01286, EC 4.4.1.13). Catalysed by cysteine-S-conjugate beta-lyase: ELR70_09970.
9) L-Homocysteine => L-Methionine. 5-Methyltetrahydrofolate + L-Homocysteine <=> Tetrahydrofolate + L-Methionine (R00946, EC 2.1.1.13). Catalysed by 5-methyltetrahydrofolate--homocysteine methyltransferase: ELR70_19410. Alternatively: 5-Methyltetrahydropteroyltri-L-glutamate + L-Homocysteine <=> Tetrahydropteroyltri-L-glutamate + L-Methionine (R04405, EC 2.1.1.14). Catalysed by 5-methyltetrahydropteroyltriglutamate--homocysteine methyltransferase: ELR70_02975.

[Methionine salvage pathway (module M00034, partly present)]
1) L-Methionine => S-Adenosyl-L-methionine. Orthophosphate + Diphosphate + S-Adenosyl-L-methionine <=> ATP + L-Methionine + H2O (R00177, EC 2.5.1.6). Catalysed by S-adenosylmethionine synthetase: ELR70_05395, ELR70_10690.
2) S-Adenosyl-L-methionine => S-Adenosylmethioninamine. S-Adenosyl-L-methionine + H+ <=> S-Adenosylmethioninamine + CO2 (R00178, EC 4.1.1.50). Catalysed by S-adenosylmethionine decarboxylase: speD (ELR70_06040).
3) S-Adenosylmethioninamine => 5'-Methylthioadenosine. S-Adenosylmethioninamine + Putrescine <=> 5'-Methylthioadenosine + Spermidine (R01920, EC 2.5.1.16). Catalysed by spermidine synthase: ELR70_04395, ELR70_05255, ELR70_23005, ELR70_23230, ELR70_23710.
4) 5'-Methylthioadenosine => 5-Methylthio-D-ribose. 5'-Methylthioadenosine + H2O <=> Adenine + 5-Methylthio-D-ribose (R01401, EC 3.2.2.9). Catalysed by adenosylhomocysteine nucleosidase: mtnN (ELR70_22220).
5) 5-Methylthio-D-ribose => S-Methyl-5-thio-D-ribose 1-phosphate. Reaction R04143. No gene is listed for this step.
- Alternative to steps 4-5: 5'-Methylthioadenosine => S-Methyl-5-thio-D-ribose 1-phosphate. 5'-Methylthioadenosine + Orthophosphate <=> Adenine + S-Methyl-5-thio-D-ribose 1-phosphate (R01402, EC 2.4.2.28). Catalysed by purine-nucleoside/S-methyl-5'-thioadenosine phosphorylase / adenosine deaminase: pgeF (ELR70_11245).
6) S-Methyl-5-thio-D-ribose 1-phosphate => S-Methyl-5-thio-D-ribulose 1-phosphate. Reaction R04420. No gene is listed for this step.
7) S-Methyl-5-thio-D-ribulose 1-phosphate => 2,3-Diketo-5-methylthiopentyl-1-phosphate. S-Methyl-5-thio-D-ribulose 1-phosphate <=> 2,3-Diketo-5-methylthiopentyl-1-phosphate + H2O (R07392, EC 4.2.1.109). Catalysed by methylthioribulose-1-phosphate dehydratase: ELR70_23945.
8) 2,3-Diketo-5-methylthiopentyl-1-phosphate => 2-Hydroxy-3-keto-5-methylthiopentenyl-1-phosphate. Reaction R07393. No gene is listed for this step.
9) 2-Hydroxy-3-keto-5-methylthiopentenyl-1-phosphate => 1,2-Dihydroxy-5-(methylthio)pent-1-en-3-one. Reaction R07394. No gene is listed for this step.
- Alternative to steps 8-9: 2,3-Diketo-5-methylthiopentyl-1-phosphate => 1,2-Dihydroxy-5-(methylthio)pent-1-en-3-one. 2,3-Diketo-5-methylthiopentyl-1-phosphate + H2O <=> 1,2-Dihydroxy-5-(methylthio)pent-1-en-3-one + Orthophosphate (R07395, EC 3.1.3.77). Catalysed by enolase-phosphatase E1: mtnC (ELR70_23950).
10) 1,2-Dihydroxy-5-(methylthio)pent-1-en-3-one => 4-Methylthio-2-oxobutanoic acid. 1,2-Dihydroxy-5-(methylthio)pent-1-en-3-one + Oxygen <=> 4-Methylthio-2-oxobutanoic acid + Formate (R07364, EC 1.13.11.54). Catalysed by 1,2-dihydroxy-3-keto-5-methylthiopentene dioxygenase: ELR70_23955.
11) 4-Methylthio-2-oxobutanoic acid => L-Methionine. Reaction R07396 or R12507. No gene is listed for this step.

[Further reactions]
- S-Adenosyl-L-homocysteine => S-Ribosyl-L-homocysteine. S-Adenosyl-L-homocysteine + H2O <=> S-Ribosyl-L-homocysteine + Adenine (R00194, EC 3.2.2.9). Catalysed by adenosylhomocysteine nucleosidase: mtnN.
- O-Acetyl-L-serine + Hydrogen sulfide => L-Cysteine. O-Acetyl-L-serine + Hydrogen sulfide <=> L-Cysteine + Acetate (R00897, EC 2.5.1.47). Catalysed by cysteine synthase: cysK (ELR70_17300).
- L-Methionine => Methanethiol. L-Methionine + H2O <=> Methanethiol + Ammonia + 2-Oxobutanoate (R00654, EC 4.4.1.11). Catalysed by methionine-gamma-lyase: ELR70_09625.
- S-Adenosyl-L-methionine => N-Acyl-L-homoserine lactone + 5'-Methylthioadenosine. Acyl-[acyl-carrier protein] + S-Adenosyl-L-methionine <=> Acyl-carrier protein + 5'-Methylthioadenosine + N-Acyl-L-homoserine lactone (R08940, EC 2.3.1.184). Catalysed by acyl homoserine lactone synthase: ELR70_22700.
- 1,2-Dihydroxy-5-(methylthio)pent-1-en-3-one => 3-(Methylthio)propanoate. 1,2-Dihydroxy-5-(methylthio)pent-1-en-3-one + Oxygen <=> 3-(Methylthio)propanoate + Formate + CO (R07363, EC 1.13.11.53). Catalysed by 1,2-dihydroxy-3-keto-5-methylthiopentene dioxygenase: ELR70_23955.
- L-Homoserine => O-Acetyl-L-homoserine. Acetyl-CoA + L-Homoserine <=> CoA + O-Acetyl-L-homoserine (R01776, EC 2.3.1.31). Catalysed by homoserine O-succinyltransferase/O-acetyltransferase: metA.
- O-Acetyl-L-homoserine => L-Homocysteine. O-Acetyl-L-homoserine + Thiosulfate + Thioredoxin + H+ <=> L-Homocysteine + Sulfite + Thioredoxin disulfide + Acetate (R02026). Catalysed by cystathionine gamma-synthase: metB.
- O-Acetyl-L-homoserine => L-Cystathionine. O-Acetyl-L-homoserine + L-Cysteine <=> L-Cystathionine + Acetate (R03217, EC 2.5.1.48). Catalysed by cystathionine gamma-synthase: metB.
- O-Succinyl-L-homoserine => 2-Oxobutanoate. O-Succinyl-L-homoserine + H2O <=> 2-Oxobutanoate + Succinate + Ammonia (R00999, EC 2.5.1.48). Catalysed by cystathionine gamma-synthase: metB.
- 2-Oxobutanoate <=> (S)-2-Aminobutanoate. (S)-2-Aminobutanoate + 2-Oxoglutarate <=> 2-Oxobutanoate + L-Glutamate (R10991, EC 2.6.1.42). Catalysed by branched-chain amino acid aminotransferase: ilvE (ELR70_09945), ELR70_23165.
- (S)-2-Aminobutanoate => gamma-L-Glutamyl-L-2-aminobutyrate. ATP + L-Glutamate + (S)-2-Aminobutanoate <=> ADP + Orthophosphate + gamma-L-Glutamyl-L-2-aminobutyrate (R10993, EC 6.3.2.2). Catalysed by glutamate---cysteine ligase: ELR70_11260.
- gamma-L-Glutamyl-L-2-aminobutyrate => Ophthalmate. ATP + gamma-L-Glutamyl-L-2-aminobutyrate + Glycine <=> ADP + Orthophosphate + Ophthalmate (R10994, EC 6.3.2.3). Catalysed by glutathione synthase: ELR70_08230, ELR70_08830.
- O-Succinyl-L-homoserine => L-Homocysteine. O-Succinyl-L-homoserine + Hydrogen sulfide <=> L-Homocysteine + Succinate (R01288, EC 2.5.1.48). Catalysed by cystathionine gamma-synthase: metB.
- L-Cysteine <=> Pyruvate. L-Cysteine + H2O <=> Hydrogen sulfide + Pyruvate + Ammonia (R00782, EC 4.4.1.13). Catalysed by cysteine-S-conjugate beta-lyase: ELR70_09970.
- 3-Sulfino-L-alanine => 3-Sulfinylpyruvate. 3-Sulfino-L-alanine + 2-Oxoglutarate <=> 3-Sulfinylpyruvate + L-Glutamate (R02619, EC 2.6.1.1). Catalysed by aspartate aminotransferase: ELR70_11380.
- L-Cysteine <=> Mercaptopyruvate. L-Cysteine + 2-Oxoglutarate <=> Mercaptopyruvate + Glutamate (R00896, EC 2.6.1.1). Catalysed by aspartate aminotransferase: ELR70_11380.
- L-Cysteate <=> 3-Sulfopyruvate. L-Cysteate + 2-Oxoglutarate <=> 3-Sulfopyruvate + L-Glutamate (R02433, EC 2.6.1.1). Catalysed by aspartate aminotransferase: ELR70_11380.
- L-Cysteine <=> D-Cysteine (R00903, EC 5.1.1.10). Catalysed by amino-acid racemase: ELR70_01070.
- L-Cystine => Thiocysteine. L-Cystine + H2O <=> Pyruvate + Ammonia + Thiocysteine (R02408, EC 4.4.1.13). Catalysed by cysteine-S-conjugate beta-lyase: ELR70_09970.
- O-Phospho-L-serine <=> 3-Phosphonooxypyruvate. O-Phospho-L-serine + 2-Oxoglutarate <=> 3-Phosphonooxypyruvate + L-Glutamate (R04173, EC 2.6.1.52). Catalysed by phosphoserine aminotransferase: serC (ELR70_15250).
- 3-Phosphonooxypyruvate <=> 3-Phospho-D-glycerate. 3-Phospho-D-glycerate + NAD+ <=> 3-Phosphonooxypyruvate + NADH + H+ (R01513, EC 1.1.1.95). Catalysed by D-3-phosphoglycerate dehydrogenase / 2-oxoglutarate reductase: ELR70_08595.
- O-Phospho-L-serine => L-Cysteine. O-Phospho-L-serine + Hydrogen sulfide <=> L-Cysteine + Orthophosphate (R07274, EC 2.5.1.47). Catalysed by cysteine synthase: cysK.
- L-Methionine S-oxide => L-Methionine. L-Methionine + Thioredoxin disulfide + H2O <=> L-Methionine S-oxide + Thioredoxin (R02025, EC 1.8.4.14). Catalysed by L-methionine (R)-S-oxide reductase: ELR70_13620.
- (2R)-3-Sulfolactate <=> 3-Sulfopyruvate. (2R)-3-Sulfolactate + NAD+ <=> 3-Sulfopyruvate + NADH + H+ (R07136, EC 1.1.1.37). Catalysed by malate dehydrogenase: ELR70_08590.

[Modules complete in this genome]
- Methionine biosynthesis, aspartate => homoserine => methionine (M00017)
